Glyoxylate and dicarboxylate metabolism in Methylobacterium radiotolerans JCM 2831
Subsystem of KBase model GCF_000019725.1, a genome-scale metabolic model of Methylobacterium radiotolerans JCM 2831. It holds 17 reactions and 39 genes.
The model file names no subsystems; reactions are grouped by the subsystem or pathway that their identifiers have in BiGG, VMH, KEGG or MetaCyc, so a group may be only a fragment of its pathway.

1. (R)-Glycerate:NAD+ oxidoreductase, EC 1.1.1.60
   NAD + Glycerate ⇌ NADH + H+ + Tartronate semialdehyde  (cytosol)
   Genes: MRAD2831_RS40780 and MRAD2831_RS41510 and MRAD2831_RS54455

2. hydroxypyruvate aldose-ketose-isomerase, EC 5.3.1.22
   Hydroxypyruvate ⇌ Tartronate semialdehyde  (cytosol)
   Genes: MRAD2831_RS48880 and otnI

3. (R)-Glycerate:NADP+ oxidoreductase, EC 1.1.1.60
   NADP + Glycerate ⇌ NADPH + H+ + Tartronate semialdehyde  (cytosol)
   Genes: MRAD2831_RS54455 and MRAD2831_RS41510 and MRAD2831_RS40780

4. (R,R)-tartrate hydro-lyase (oxaloacetate-forming), EC 4.2.1.32
   Tartrate → H2O + Oxaloacetate  (cytosol)
   Genes: MRAD2831_RS61525 or MRAD2831_RS61530

5. (R)-3-Hydroxybutanoyl-CoA:NADP+ oxidoreductase, EC 1.1.1.36
   NADP + (R)-3-Hydroxybutanoyl-CoA ⇌ NADPH + H+ + Acetoacetyl-CoA  (cytosol)
   Genes: phbB

6. hydrogen-peroxide:hydrogen-peroxide oxidoreductase, EC 1.11.1.21, 1.11.1.6
   2 H2O2 → 2 H2O + O2  (cytosol)
   Genes: MRAD2831_RS53820 and MRAD2831_RS35150 and MRAD2831_RS62035 and katG and MRAD2831_RS62040 and MRAD2831_RS41325

7. tartrate dehydrogenase, EC 1.1.1.93
   NAD + Tartrate ⇌ NADH + H+ + Oxaloglycolate  (cytosol)
   Genes: MRAD2831_RS51790 and MRAD2831_RS35840

8. meso-Tartaric acid:NAD+ oxidoreductase, EC 1.1.1.93
   NAD + meso-Tartrate ⇌ NADH + H+ + Oxaloglycolate  (cytosol)
   Genes: MRAD2831_RS51790 and MRAD2831_RS35840

9. 4-hydroxy-2-oxoglutarate glyoxylate-lyase (pyruvate-forming), EC 4.1.3.16, 4.1.3.42
   4-Hydroxy-2-oxoglutarate ⇌ Pyruvate + Glyoxalate  (cytosol)
   Genes: eda

10. Glycolate:NADP+ oxidoreductase, EC 1.1.1.26, 1.1.1.79
   NADP + Glycolate ⇌ NADPH + Glyoxalate + H+  (cytosol)
   Genes: MRAD2831_RS45320

11. Glycolate:NAD+ oxidoreductase, EC 1.1.1.26, 1.1.1.29, 1.1.99.14
   NAD + Glycolate ⇌ NADH + Glyoxalate + H+  (cytosol)
   Genes: MRAD2831_RS45320

12. aldehyde dehydrogenase (glyoxylate, NAD)
   H2O + NAD + Glyoxalate ⇌ NADH + 2 H+ + Oxalate  (cytosol)
   Genes: MRAD2831_RS32880 and adh and MRAD2831_RS61295 and MRAD2831_RS55870 and MRAD2831_RS48120

13. (3S)-3-carboxy-3-hydroxypropanoyl-CoA glyoxylate-lyase (acetyl-CoA-forming), EC 4.1.3.24
   Malyl-CoA ⇌ Acetyl-CoA + Glyoxalate  (cytosol)
   Genes: MRAD2831_RS40150 and MRAD2831_RS50155

14. Formate:NAD+ oxidoreductase, EC 1.17.1.9, 1.2.1.2
   NAD + Formate → NADH + CO2  (cytosol)
   Genes: (MRAD2831_RS50550 and MRAD2831_RS57440 and MRAD2831_RS34720) or (fdnG and MRAD2831_RS37445) or MRAD2831_RS37430 or fdxH or (MRAD2831_RS50895 and MRAD2831_RS35830 and MRAD2831_RS48045 and MRAD2831_RS44050) or fdhD

15. 2-Phosphoglycolate phosphohydrolase, EC 3.1.3.18
   H2O + 2-Phosphoglycolate → Phosphate + Glycolate  (cytosol)
   Genes: gph and gph

16. Glycolate:oxygen 2-oxidoreductase, EC 1.1.3.15
   O2 + Glycolate → H2O2 + Glyoxalate  (cytosol)
   Genes: MRAD2831_RS53400

17. glycolaldehyde:NAD+ oxidoreductase, EC 1.2.1.21
   H2O + NAD + Glycolaldehyde → NADH + 2 H+ + Glycolate  (cytosol)